One subsystem of AGORA2 Escherichia coli DEC14D, a genome-scale metabolic model of Escherichia coli DEC14D, version 2.01: 1150 reactions (part 4 of 5).

686. Ketoprofen (2-(3-Benzoylphenyl)Propionic Acid) diffusion extracellular to periplasm
   Ketoprofen (2-(3-Benzoylphenyl)Propionic Acid) [extracellular space] <=> Ketoprofen (2-(3-Benzoylphenyl)Propionic Acid) [periplasm]

687. potassium diffusion extracellular to periplasm
   potassium [extracellular space] <=> potassium [periplasm]

688. potassium transport via uniport reversible (facilitated diffusion), periplasmatic
   potassium [periplasm] <=> potassium [cytosol]

689. potassium proton antiporter irreversible, periplasmatic
   H+ [periplasm] + potassium [cytosol] => H+ [cytosol] + potassium [periplasm]

690. Lactulose diffusion extracellular to periplasm
   Lactulose [extracellular space] <=> Lactulose [periplasm]

691. Lactulose transport via proton symport, periplasmatic
   H+ [periplasm] + Lactulose [periplasm] <=> H+ [cytosol] + Lactulose [cytosol]

692. D-lactate diffusion extracellular to periplasm
   D-lactate [extracellular space] <=> D-lactate [periplasm]

693. D-Lactate Transport via Proton Symport, periplasmatic
   H+ [periplasm] + D-lactate [periplasm] <=> H+ [cytosol] + D-lactate [cytosol]

694. L-lactate diffusion extracellular to periplasm
   L-lactate [extracellular space] <=> L-lactate [periplasm]

695. L-Lactate Reversible Transport via Proton Symport, periplasmatic
   H+ [periplasm] + L-lactate [periplasm] <=> H+ [cytosol] + L-lactate [cytosol]

696. Lactose diffusion extracellular to periplasm
   Lactose [extracellular space] <=> Lactose [periplasm]

697. lactose transport via ABC system (import), periplasmatic
   ATP [cytosol] + H2O [cytosol] + Lactose [periplasm] => ADP [cytosol] + H+ [cytosol] + Lactose [cytosol] + phosphate [cytosol]

698. Lactose transport via proton symport, periplasmatic
   H+ [periplasm] + Lactose [periplasm] <=> H+ [cytosol] + Lactose [cytosol]

699. L-cysteate(1-) diffusion extracellular to periplasm
   L-cysteate(1-) [extracellular space] <=> L-cysteate(1-) [periplasm]

700. L-cysteate transport via ABC system, periplasmatic
   L-cysteate(1-) [periplasm] + ATP [cytosol] + H2O [cytosol] => L-cysteate(1-) [cytosol] + ADP [cytosol] + H+ [cytosol] + phosphate [cytosol]

701. L-leucine diffusion extracellular to periplasm
   L-leucine [extracellular space] <=> L-leucine [periplasm]

702. L-leucine transport via ABC system, periplasmatic
   ATP [cytosol] + H2O [cytosol] + L-leucine [periplasm] => ADP [cytosol] + H+ [cytosol] + L-leucine [cytosol] + phosphate [cytosol]

703. L-leucine reversible transport via proton symport, periplasmatic
   H+ [periplasm] + L-leucine [periplasm] <=> H+ [cytosol] + L-leucine [cytosol]

704. beta-glucuronidase reaction product export Losartan-E3174/ losartan-M6, periplasmatic
   Losartan-E3174/ losartan-M6 [cytosol] => Losartan-E3174/ losartan-M6 [periplasm]

705. Losartan-E3174/ losartan-M6 diffusion extracellular to periplasm
   Losartan-E3174/ losartan-M6 [extracellular space] <=> Losartan-E3174/ losartan-M6 [periplasm]

706. Losartan-N1-glucuronide diffusion extracellular to periplasm
   Losartan-N1-glucuronide [extracellular space] <=> Losartan-N1-glucuronide [periplasm]

707. Glucuronate transport in via proton symport Losartan-N1-glucuronide, periplasmatic
   H+ [periplasm] + Losartan-N1-glucuronide [periplasm] => H+ [cytosol] + Losartan-N1-glucuronide [cytosol]

708. Losartan-M4 (glucuronide derivative) diffusion extracellular to periplasm
   Losartan-M4 (glucuronide derivative) [extracellular space] <=> Losartan-M4 (glucuronide derivative) [periplasm]

709. Glucuronate transport in via proton symport Losartan-M4 (glucuronide derivative), periplasmatic
   H+ [periplasm] + Losartan-M4 (glucuronide derivative) [periplasm] => H+ [cytosol] + Losartan-M4 (glucuronide derivative) [cytosol]

710. Losartan-N2-glucuronide / Losartan-M7 diffusion extracellular to periplasm
   Losartan-N2-glucuronide / Losartan-M7 [extracellular space] <=> Losartan-N2-glucuronide / Losartan-M7 [periplasm]

711. Glucuronate transport in via proton symport Losartan-N2-glucuronide / Losartan-M7, periplasmatic
   H+ [periplasm] + Losartan-N2-glucuronide / Losartan-M7 [periplasm] => H+ [cytosol] + Losartan-N2-glucuronide / Losartan-M7 [cytosol]

712. beta-glucuronidase reaction product export Losartan, periplasmatic
   Losartan [cytosol] => Losartan [periplasm]

713. Losartan diffusion extracellular to periplasm
   Losartan [extracellular space] <=> Losartan [periplasm]

714. Glycodeoxycholic Acid diffusion extracellular to periplasm
   Glycodeoxycholic Acid [extracellular space] <=> Glycodeoxycholic Acid [periplasm]

715. Maltohexaose diffusion extracellular to periplasm
   Maltohexaose [extracellular space] <=> Maltohexaose [periplasm]

716. maltohexaose transport via ABC system, periplasmatic
   ATP [cytosol] + H2O [cytosol] + Maltohexaose [periplasm] => ADP [cytosol] + H+ [cytosol] + Maltohexaose [cytosol] + phosphate [cytosol]

717. maltotriose diffusion extracellular to periplasm
   maltotriose [extracellular space] <=> maltotriose [periplasm]

718. Maltotriose transport via ABC system, periplasmatic, EC 3.6.3
   ATP [cytosol] + H2O [cytosol] + maltotriose [periplasm] => ADP [cytosol] + H+ [cytosol] + maltotriose [cytosol] + phosphate [cytosol]

719. Maltose diffusion extracellular to periplasm
   Maltose [extracellular space] <=> Maltose [periplasm]

720. maltose transport via ABC system, periplasmatic, EC 3.6.3.19
   ATP [cytosol] + H2O [cytosol] + Maltose [periplasm] => ADP [cytosol] + H+ [cytosol] + Maltose [cytosol] + phosphate [cytosol]

721. maltose transport via PEP:Pyr PTS, periplasmatic
   Maltose [periplasm] + Phosphoenolpyruvate [cytosol] => Maltose 6-phosphate [cytosol] + Pyruvate [cytosol]

722. (S)-malate(2-) diffusion extracellular to periplasm
   L-malate [extracellular space] <=> L-malate [periplasm]

723. Malate transport via proton symport (2 H), periplasmatic
   2 H+ [periplasm] + L-malate [periplasm] => 2 H+ [cytosol] + L-malate [cytosol]

724. L-malate reversible transport via proton symport, periplasmatic
   H+ [periplasm] + L-malate [periplasm] <=> H+ [cytosol] + L-malate [cytosol]

725. D-Mannose 6-phosphate diffusion extracellular to periplasm
   D-Mannose 6-phosphate [extracellular space] <=> D-Mannose 6-phosphate [periplasm]

726. Mannose-6-phosphate transport via phosphate antiport, periplasmatic
   D-Mannose 6-phosphate [periplasm] + 2 phosphate [cytosol] => D-Mannose 6-phosphate [cytosol] + 2 phosphate [periplasm]

727. mannotriose (beta-1,4) diffusion extracellular to periplasm
   mannotriose (beta-1,4) [extracellular space] <=> mannotriose (beta-1,4) [periplasm]

728. mannotriose transport via ABC transporter, periplasmatic
   ATP [cytosol] + H2O [cytosol] + mannotriose (beta-1,4) [periplasm] => ADP [cytosol] + H+ [cytosol] + mannotriose (beta-1,4) [cytosol] + phosphate [cytosol]

729. D-Mannose diffusion extracellular to periplasm
   D-Mannose [extracellular space] <=> D-Mannose [periplasm]

730. mannose transport via ABC transporter, periplasmatic
   ATP [cytosol] + H2O [cytosol] + D-Mannose [periplasm] => ADP [cytosol] + H+ [cytosol] + D-Mannose [cytosol] + phosphate [cytosol]

731. D-mannose transport via PEP:Pyr PTS, periplasmatic
   D-Mannose [periplasm] + Phosphoenolpyruvate [cytosol] => D-Mannose 6-phosphate [cytosol] + Pyruvate [cytosol]

732. Midazolam-Glucuronide diffusion extracellular to periplasm
   Midazolam-Glucuronide [extracellular space] <=> Midazolam-Glucuronide [periplasm]

733. Glucuronate transport in via proton symport Midazolam-glucuronide, periplasmatic
   H+ [periplasm] + Midazolam-Glucuronide [periplasm] => H+ [cytosol] + Midazolam-Glucuronide [cytosol]

734. Midazolam Glucuronide diffusion extracellular to periplasm
   Midazolam Glucuronide [extracellular space] <=> Midazolam Glucuronide [periplasm]

735. Glucuronate transport in via proton symport Midazolam Glucuronide, periplasmatic
   H+ [periplasm] + Midazolam Glucuronide [periplasm] => H+ [cytosol] + Midazolam Glucuronide [cytosol]

736. beta-glucuronidase reaction product export Midazolam, periplasmatic
   Midazolam [cytosol] => Midazolam [periplasm]

737. Midazolam diffusion extracellular to periplasm
   Midazolam [extracellular space] <=> Midazolam [periplasm]

738. Melibiose diffusion extracellular to periplasm
   Melibiose [extracellular space] <=> Melibiose [periplasm]

739. Melibiose transport in via symport, reversible, periplasmatic
   H+ [periplasm] + Melibiose [periplasm] <=> H+ [cytosol] + Melibiose [cytosol]

740. methanol diffusion extracellular to periplasm
   methanol [extracellular space] <=> methanol [periplasm]

741. Methanol Diffusion, periplasmatic
   methanol [periplasm] <=> methanol [cytosol]

742. L-methionyl-L-alanine diffusion extracellular to periplasm
   L-methionyl-L-alanine [extracellular space] <=> L-methionyl-L-alanine [periplasm]

743. L-methionyl-L-alanine transport via ABC system, periplasmatic
   ATP [cytosol] + H2O [cytosol] + L-methionyl-L-alanine [periplasm] => ADP [cytosol] + H+ [cytosol] + L-methionyl-L-alanine [cytosol] + phosphate [cytosol]

744. L-methionine-R-sulfoxide diffusion extracellular to periplasm
   L-methionine-R-sulfoxide [extracellular space] <=> L-methionine-R-sulfoxide [periplasm]

745. L-methionine R-oxide transport via ABC system, periplasmatic
   ATP [cytosol] + H2O [cytosol] + L-methionine-R-sulfoxide [periplasm] => ADP [cytosol] + H+ [cytosol] + L-methionine-R-sulfoxide [cytosol] + phosphate [cytosol]

746. L-Methionine Sulfoxide diffusion extracellular to periplasm
   L-Methionine Sulfoxide [extracellular space] <=> L-Methionine Sulfoxide [periplasm]

747. L-methionine S-oxide transport via ABC system, periplasmatic
   ATP [cytosol] + H2O [cytosol] + L-Methionine Sulfoxide [periplasm] => ADP [cytosol] + H+ [cytosol] + L-Methionine Sulfoxide [cytosol] + phosphate [cytosol]

748. D-Methionine diffusion extracellular to periplasm
   D-Methionine [extracellular space] <=> D-Methionine [periplasm]

749. D-methionine transport via ABC system, periplasmatic
   ATP [cytosol] + H2O [cytosol] + D-Methionine [periplasm] => ADP [cytosol] + H+ [cytosol] + D-Methionine [cytosol] + phosphate [cytosol]

750. L-methionine diffusion extracellular to periplasm
   L-methionine [extracellular space] <=> L-methionine [periplasm]

751. L-methionine transport via ABC system, periplasmatic
   ATP [cytosol] + H2O [cytosol] + L-methionine [periplasm] => ADP [cytosol] + H+ [cytosol] + L-methionine [cytosol] + phosphate [cytosol]

752. magnesium diffusion extracellular to periplasm
   magnesium [extracellular space] <=> magnesium [periplasm]

753. magnesium transport via ABC system, periplasmatic
   ATP [cytosol] + H2O [cytosol] + magnesium [periplasm] => ADP [cytosol] + H+ [cytosol] + magnesium [cytosol] + phosphate [cytosol]

754. magnesium transport in/out via permease (no H+), periplasmatic
   magnesium [cytosol] <=> magnesium [periplasm]

755. Misonidazole Glucuronide diffusion extracellular to periplasm
   Misonidazole Glucuronide [extracellular space] <=> Misonidazole Glucuronide [periplasm]

756. Glucuronate transport in via proton symport Misonidazole Glucuronide, periplasmatic
   H+ [periplasm] + Misonidazole Glucuronide [periplasm] => H+ [cytosol] + Misonidazole Glucuronide [cytosol]

757. beta-glucuronidase reaction product export Misonidazole, periplasmatic
   Misonidazole [cytosol] => Misonidazole [periplasm]

758. Misonidazole diffusion extracellular to periplasm
   Misonidazole [extracellular space] <=> Misonidazole [periplasm]

759. Menaquinone Secretion/ Uptake (Menaquinone 8), periplasmatic
   Menaquinone 8 [cytosol] <=> Menaquinone 8 [periplasm]

760. Menaquinone 8 diffusion extracellular to periplasm
   Menaquinone 8 [extracellular space] <=> Menaquinone 8 [periplasm]

761. Mn2+ diffusion extracellular to periplasm
   Mn2+ [extracellular space] <=> Mn2+ [periplasm]

762. manganese transport in via proton symport, periplasmatic
   H+ [periplasm] + Mn2+ [periplasm] => H+ [cytosol] + Mn2+ [cytosol]

763. D-Mannitol diffusion extracellular to periplasm
   D-Mannitol [extracellular space] <=> D-Mannitol [periplasm]

764. mannitol transport via PEP:Pyr PTS, periplasmatic
   D-Mannitol [periplasm] + Phosphoenolpyruvate [cytosol] => D-Mannitol 1-phosphate [cytosol] + Pyruvate [cytosol]

765. 3-(n-Morpholino)Propanesulfonic Acid diffusion extracellular to periplasm
   3-(n-Morpholino)Propanesulfonic Acid [extracellular space] <=> 3-(n-Morpholino)Propanesulfonic Acid [periplasm]

766. MOPS transport via ABC system, periplasmatic
   ATP [cytosol] + H2O [cytosol] + 3-(n-Morpholino)Propanesulfonic Acid [periplasm] => ADP [cytosol] + H+ [cytosol] + 3-(n-Morpholino)Propanesulfonic Acid [cytosol] + phosphate [cytosol]

767. Menaquinone 7 secretion, periplasmatic
   Menaquinone 7 [cytosol] => Menaquinone 7 [periplasm]

768. Menaquinone 7 diffusion extracellular to periplasm
   Menaquinone 7 [extracellular space] <=> Menaquinone 7 [periplasm]

769. Morphine 3-Glucuronide diffusion extracellular to periplasm
   Morphine 3-Glucuronide [extracellular space] <=> Morphine 3-Glucuronide [periplasm]

770. Glucuronate transport in via proton symport Morphine 3-Glucuronide, periplasmatic
   H+ [periplasm] + Morphine 3-Glucuronide [periplasm] => H+ [cytosol] + Morphine 3-Glucuronide [cytosol]

771. Morphine 6-Glucuronide diffusion extracellular to periplasm
   Morphine 6-Glucuronide [extracellular space] <=> Morphine 6-Glucuronide [periplasm]

772. Glucuronate transport in via proton symport Morphine 6-Glucuronide, periplasmatic
   H+ [periplasm] + Morphine 6-Glucuronide [periplasm] => H+ [cytosol] + Morphine 6-Glucuronide [cytosol]

773. beta-glucuronidase reaction product export Morphine, periplasmatic
   Morphine [cytosol] => Morphine [periplasm]

774. Morphine diffusion extracellular to periplasm
   Morphine [extracellular space] <=> Morphine [periplasm]

775. methanesulfonate diffusion extracellular to periplasm
   methanesulfonate [extracellular space] <=> methanesulfonate [periplasm]

776. methanesulfonate transport via ABC system (periplasm), periplasmatic
   ATP [cytosol] + H2O [cytosol] + methanesulfonate [periplasm] => ADP [cytosol] + H+ [cytosol] + methanesulfonate [cytosol] + phosphate [cytosol]

777. Transport of Thf, Extracellular , periplasmatic
   5-Methyltetrahydrofolate [cytosol] => 5-Methyltetrahydrofolate [periplasm]

778. Metronidazole Beta-D-Glucuronide diffusion extracellular to periplasm
   Metronidazole Beta-D-Glucuronide [extracellular space] <=> Metronidazole Beta-D-Glucuronide [periplasm]

779. Glucuronate transport in via proton symport Metronidazole Beta-D-Glucuronide, periplasmatic
   H+ [periplasm] + Metronidazole Beta-D-Glucuronide [periplasm] => H+ [cytosol] + Metronidazole Beta-D-Glucuronide [cytosol]

780. beta-glucuronidase reaction product export Metronidazole, periplasmatic
   Metronidazole [cytosol] => Metronidazole [periplasm]

781. Metronidazole diffusion extracellular to periplasm
   Metronidazole [extracellular space] <=> Metronidazole [periplasm]

782. Sodium diffusion extracellular to periplasm
   Sodium [extracellular space] <=> Sodium [periplasm]

783. Nicotinic acid transport by proton symport reversible, periplasmatic
   H+ [cytosol] + Nicotinate [cytosol] <=> H+ [periplasm] + Nicotinate [periplasm]

784. Nicotinate diffusion extracellular to periplasm
   Nicotinate [extracellular space] <=> Nicotinate [periplasm]

785. Sodium Proton Antiporter (H:Na Is 1:1), periplasmatic
   H+ [periplasm] + Sodium [cytosol] <=> H+ [cytosol] + Sodium [periplasm]

786. Nicotinamide transport by proton symport reversible, periplasmatic
   H+ [cytosol] + Nicotinamide [cytosol] <=> H+ [periplasm] + Nicotinamide [periplasm]

787. Nicotinamide diffusion extracellular to periplasm
   Nicotinamide [extracellular space] <=> Nicotinamide [periplasm]

788. Nitrosochloramphenicol diffusion extracellular to periplasm
   Nitrosochloramphenicol [extracellular space] <=> Nitrosochloramphenicol [periplasm]

789. Transport of Ammonium ion, periplasmatic
   Ammonium [periplasm] <=> Ammonium [cytosol]

790. Ammonium diffusion extracellular to periplasm
   Ammonium [extracellular space] <=> Ammonium [periplasm]

791. NMN diffusion extracellular to periplasm
   NMN [extracellular space] <=> NMN [periplasm]

792. NMN permease, periplasmatic
   NMN [periplasm] => NMN [cytosol]

793. Nitrite diffusion extracellular to periplasm
   Nitrite [extracellular space] <=> Nitrite [periplasm]

794. nitrite transport in via proton symport, irreversible, periplasmatic
   H+ [periplasm] + Nitrite [periplasm] => H+ [cytosol] + Nitrite [cytosol]

795. nitrate transport in via nitrite antiport, periplasmatic
   Nitrite [cytosol] + Nitrate [periplasm] => Nitrite [periplasm] + Nitrate [cytosol]

796. Nitrate diffusion extracellular to periplasm
   Nitrate [extracellular space] <=> Nitrate [periplasm]

797. nitrate transport via ABC system, periplasmatic, EC 3.6.3.26
   ATP [cytosol] + H2O [cytosol] + Nitrate [periplasm] => ADP [cytosol] + H+ [cytosol] + Nitrate [cytosol] + phosphate [cytosol]

798. nitrate transport in via proton symport, periplasmatic
   H+ [periplasm] + Nitrate [periplasm] => H+ [cytosol] + Nitrate [cytosol]

799. Nisoldipine (M5) Glucuronide diffusion extracellular to periplasm
   Nisoldipine (M5) Glucuronide [extracellular space] <=> Nisoldipine (M5) Glucuronide [periplasm]

800. Glucuronate transport in via proton symport Nisoldipine (M5) Glucuronide, periplasmatic
   H+ [periplasm] + Nisoldipine (M5) Glucuronide [periplasm] => H+ [cytosol] + Nisoldipine (M5) Glucuronide [cytosol]

801. beta-glucuronidase reaction product export Nisoldipine (M5), periplasmatic
   Nisoldipine (M5) [cytosol] => Nisoldipine (M5) [periplasm]

802. Nisoldipine (M5) diffusion extracellular to periplasm
   Nisoldipine (M5) [extracellular space] <=> Nisoldipine (M5) [periplasm]

803. Norverapamil Glucuronide diffusion extracellular to periplasm
   Norverapamil Glucuronide [extracellular space] <=> Norverapamil Glucuronide [periplasm]

804. Glucuronate transport in via proton symport Norverapamil Glucuronide, periplasmatic
   H+ [periplasm] + Norverapamil Glucuronide [periplasm] => H+ [cytosol] + Norverapamil Glucuronide [cytosol]

805. Norverapamil diffusion extracellular to periplasm
   Norverapamil [extracellular space] <=> Norverapamil [periplasm]

806. Nitrazepam, Benzalin, Neozepam diffusion extracellular to periplasm
   Nitrazepam, Benzalin, Neozepam [extracellular space] <=> Nitrazepam, Benzalin, Neozepam [periplasm]

807. N-Hydroxylated Phenacetin Glucuronide diffusion extracellular to periplasm
   N-Hydroxylated Phenacetin Glucuronide [extracellular space] <=> N-Hydroxylated Phenacetin Glucuronide [periplasm]

808. Glucuronate transport in via proton symport N-Hydroxylated Phenacetin Glucuronide, periplasmatic
   N-Hydroxylated Phenacetin Glucuronide [periplasm] + H+ [periplasm] => N-Hydroxylated Phenacetin Glucuronide [cytosol] + H+ [cytosol]

809. beta-glucuronidase reaction product export N-Hydroxylated Phenacetin, periplasmatic
   N-Hydroxylated Phenacetin [cytosol] => N-Hydroxylated Phenacetin [periplasm]

810. N-Hydroxylated Phenacetin diffusion extracellular to periplasm
   N-Hydroxylated Phenacetin [extracellular space] <=> N-Hydroxylated Phenacetin [periplasm]

811. O2 transport in via diffusion, periplasmatic
   O2 [periplasm] => O2 [cytosol]

812. O2 diffusion extracellular to periplasm
   O2 [extracellular space] <=> O2 [periplasm]

813. octadecanoate (n-C18:0) diffusion extracellular to periplasm
   octadecanoate (n-C18:0) [extracellular space] <=> octadecanoate (n-C18:0) [periplasm]

814. Octadecanoate transport via proton symport, periplasmatic
   H+ [periplasm] + octadecanoate (n-C18:0) [periplasm] => H+ [cytosol] + octadecanoate (n-C18:0) [cytosol]

815. O-Desmethylepigalantamine Glucuronide diffusion extracellular to periplasm
   O-Desmethylepigalantamine Glucuronide [extracellular space] <=> O-Desmethylepigalantamine Glucuronide [periplasm]

816. Glucuronate transport in via proton symport O-Desmethylepigalantamine Glucuronide, periplasmatic
   H+ [periplasm] + O-Desmethylepigalantamine Glucuronide [periplasm] => H+ [cytosol] + O-Desmethylepigalantamine Glucuronide [cytosol]

817. beta-glucuronidase reaction product export O-Desmethylepigalantamine, periplasmatic
   O-Desmethylepigalantamine [cytosol] => O-Desmethylepigalantamine [periplasm]

818. O-Desmethylepigalantamine diffusion extracellular to periplasm
   O-Desmethylepigalantamine [extracellular space] <=> O-Desmethylepigalantamine [periplasm]

819. O-Desmethylgalantamine Glucuronide diffusion extracellular to periplasm
   O-Desmethylgalantamine Glucuronide [extracellular space] <=> O-Desmethylgalantamine Glucuronide [periplasm]

820. Glucuronate transport in via proton symport O-Desmethylgalantamine Glucuronide, periplasmatic
   H+ [periplasm] + O-Desmethylgalantamine Glucuronide [periplasm] => H+ [cytosol] + O-Desmethylgalantamine Glucuronide [cytosol]

821. beta-glucuronidase reaction product export O-Desmethylgalantamine, periplasmatic
   O-Desmethylgalantamine [cytosol] => O-Desmethylgalantamine [periplasm]

822. O-Desmethylgalantamine diffusion extracellular to periplasm
   O-Desmethylgalantamine [extracellular space] <=> O-Desmethylgalantamine [periplasm]

823. Etravarine Monohydroxylated Glucuronide (M7) diffusion extracellular to periplasm
   Etravarine Monohydroxylated Glucuronide (M7) [extracellular space] <=> Etravarine Monohydroxylated Glucuronide (M7) [periplasm]

824. Glucuronate transport in via proton symport Etravarine Monohydroxylated Glucuronide (M7), periplasmatic
   H+ [periplasm] + Etravarine Monohydroxylated Glucuronide (M7) [periplasm] => H+ [cytosol] + Etravarine Monohydroxylated Glucuronide (M7) [cytosol]

825. beta-glucuronidase reaction product export Etravarine Monohydroxylated (M1  M2  M3), periplasmatic
   Etravarine Monohydroxylated (M1, M2, M3) [cytosol] => Etravarine Monohydroxylated (M1, M2, M3) [periplasm]

826. Etravarine Monohydroxylated (M1, M2, M3) diffusion extracellular to periplasm
   Etravarine Monohydroxylated (M1, M2, M3) [extracellular space] <=> Etravarine Monohydroxylated (M1, M2, M3) [periplasm]

827. Phenobarbital O-Glucuronide diffusion extracellular to periplasm
   Phenobarbital O-Glucuronide [extracellular space] <=> Phenobarbital O-Glucuronide [periplasm]

828. Glucuronate transport in via proton symport Phenobarbital O-Glucuronide, periplasmatic
   H+ [periplasm] + Phenobarbital O-Glucuronide [periplasm] => H+ [cytosol] + Phenobarbital O-Glucuronide [cytosol]

829. beta-glucuronidase reaction product export P-Hydroxyphenobarbital, periplasmatic
   P-Hydroxyphenobarbital [cytosol] => P-Hydroxyphenobarbital [periplasm]

830. P-Hydroxyphenobarbital diffusion extracellular to periplasm
   P-Hydroxyphenobarbital [extracellular space] <=> P-Hydroxyphenobarbital [periplasm]

831. Oxalate secretion by diffusion, periplasmatic
   oxalate(2-) [cytosol] => oxalate(2-) [periplasm]

832. oxalate(2-) diffusion extracellular to periplasm
   oxalate(2-) [extracellular space] <=> oxalate(2-) [periplasm]

833. phenylacetate diffusion extracellular to periplasm
   phenylacetate [extracellular space] <=> phenylacetate [periplasm]

834. phenylacetate transport in via proton symporter, periplasmatic
   H+ [periplasm] + phenylacetate [periplasm] <=> H+ [cytosol] + phenylacetate [cytosol]

835. Lead diffusion extracellular to periplasm
   Lead [extracellular space] <=> Lead [periplasm]

836. Lead (Pb+2) ABC transporter, periplasmatic
   ATP [cytosol] + H2O [cytosol] + Lead [cytosol] => ADP [cytosol] + H+ [cytosol] + Lead [periplasm] + phosphate [cytosol]

837. p-Cresol diffusion extracellular to periplasm
   p-Cresol [extracellular space] <=> p-Cresol [periplasm]

838. p-cresol transport via proton symport, periplasmatic
   H+ [periplasm] + p-Cresol [periplasm] <=> H+ [cytosol] + p-Cresol [cytosol]

839. Protoheme diffusion extracellular to periplasm
   Protoheme [extracellular space] <=> Protoheme [periplasm]

840. Heme transport via ABC system, periplasmatic
   ATP [cytosol] + H2O [cytosol] + Protoheme [periplasm] => ADP [cytosol] + H+ [cytosol] + Protoheme [cytosol] + phosphate [cytosol]

841. L-phenylalanine diffusion extracellular to periplasm
   L-phenylalanine [extracellular space] <=> L-phenylalanine [periplasm]

842. L-phenylalanine transport via proton symport, periplasmatic
   H+ [periplasm] + L-phenylalanine [periplasm] => H+ [cytosol] + L-phenylalanine [cytosol]

843. Transport of L-Phenylalanine  via Diffusion, periplasmatic
   L-phenylalanine [periplasm] <=> L-phenylalanine [cytosol]

844. 3-(3-Hydroxyphenyl)Propionate Glucuronide diffusion extracellular to periplasm
   3-(3-Hydroxyphenyl)Propionate Glucuronide [extracellular space] <=> 3-(3-Hydroxyphenyl)Propionate Glucuronide [periplasm]

845. Glucuronate transport in via proton symport 3-(3-Hydroxyphenyl)Propionate Glucuronide, periplasmatic
   H+ [periplasm] + 3-(3-Hydroxyphenyl)Propionate Glucuronide [periplasm] => H+ [cytosol] + 3-(3-Hydroxyphenyl)Propionate Glucuronide [cytosol]

846. beta-glucuronidase reaction product export 3-(3-hydroxyphenyl)propionate, periplasmatic
   p-hydroxyphenylpropionic acid [cytosol] => p-hydroxyphenylpropionic acid [periplasm]

847. p-hydroxyphenylpropionic acid diffusion extracellular to periplasm
   p-hydroxyphenylpropionic acid [extracellular space] <=> p-hydroxyphenylpropionic acid [periplasm]

848. Phenacetin Glucuronide diffusion extracellular to periplasm
   Phenacetin Glucuronide [extracellular space] <=> Phenacetin Glucuronide [periplasm]

849. Glucuronate transport in via proton symport Phenacetin Glucuronide, periplasmatic
   H+ [periplasm] + Phenacetin Glucuronide [periplasm] => H+ [cytosol] + Phenacetin Glucuronide [cytosol]

850. Pimelate diffusion extracellular to periplasm
   Pimelate [extracellular space] <=> Pimelate [periplasm]

851. pimelate transport via diffusion, reversible, periplasmatic
   Pimelate [periplasm] <=> Pimelate [cytosol]

852. phosphate transport via ABC system, periplasmatic
   ATP [cytosol] + H2O [cytosol] + phosphate [periplasm] => ADP [cytosol] + H+ [cytosol] + 2 phosphate [cytosol]

853. PIt6b irreversible, periplasmatic
   H+ [periplasm] + phosphate [periplasm] => H+ [cytosol] + phosphate [cytosol]

854. PIt7ir, periplasmatic
   3 Sodium [periplasm] + phosphate [periplasm] => 3 Sodium [cytosol] + phosphate [cytosol]

855. hydrogenphosphate diffusion extracellular to periplasm
   phosphate [extracellular space] <=> phosphate [periplasm]

856. (R)-Pantothenate diffusion extracellular to periplasm
   (R)-Pantothenate [extracellular space] <=> (R)-Pantothenate [periplasm]

857. Pantothenate sodium symporter, periplasmatic
   Sodium [periplasm] + (R)-Pantothenate [periplasm] => Sodium [cytosol] + (R)-Pantothenate [cytosol]

858. Propionate transport via proton symport reversible, periplasmatic
   H+ [cytosol] + Propionate [cytosol] <=> H+ [periplasm] + Propionate [periplasm]

859. propionate diffusion extracellular to periplasm
   Propionate [extracellular space] <=> Propionate [periplasm]

860. Diphosphate exporter, periplasmatic
   Diphosphate [cytosol] => Diphosphate [periplasm]

861. Diphosphate diffusion extracellular to periplasm
   Diphosphate [extracellular space] <=> Diphosphate [periplasm]

862. Phenylpropanoate diffusion extracellular to periplasm
   Phenylpropanoate [extracellular space] <=> Phenylpropanoate [periplasm]

863. 3-phenylpropionate transport via proton symport, reversible, periplasmatic
   H+ [periplasm] + Phenylpropanoate [periplasm] <=> H+ [cytosol] + Phenylpropanoate [cytosol]

864. Probenecid Acyl Beta-D-Glucuronide diffusion extracellular to periplasm
   Probenecid Acyl Beta-D-Glucuronide [extracellular space] <=> Probenecid Acyl Beta-D-Glucuronide [periplasm]

865. Glucuronate transport in via proton symport Probenecid Acyl Beta-D-Glucuronide, periplasmatic
   H+ [periplasm] + Probenecid Acyl Beta-D-Glucuronide [periplasm] => H+ [cytosol] + Probenecid Acyl Beta-D-Glucuronide [cytosol]

866. beta-glucuronidase reaction product export Probenecid, periplasmatic
   Probenecid [cytosol] => Probenecid [periplasm]

867. Probenecid diffusion extracellular to periplasm
   Probenecid [extracellular space] <=> Probenecid [periplasm]

868. Prontosil Glucuronide diffusion extracellular to periplasm
   Prontosil Glucuronide [extracellular space] <=> Prontosil Glucuronide [periplasm]

869. Glucuronate transport in via proton symport Prontosil Glucuronide, periplasmatic
   H+ [periplasm] + Prontosil Glucuronide [periplasm] => H+ [cytosol] + Prontosil Glucuronide [cytosol]

870. beta-glucuronidase reaction product export Prontosil, periplasmatic
   Prontosil [cytosol] => Prontosil [periplasm]

871. Prontosil diffusion extracellular to periplasm
   Prontosil [extracellular space] <=> Prontosil [periplasm]

872. Propranolol Glucuronide diffusion extracellular to periplasm
   Propranolol Glucuronide [extracellular space] <=> Propranolol Glucuronide [periplasm]

873. Glucuronate transport in via proton symport Propranolol Glucuronide, periplasmatic
   H+ [periplasm] + Propranolol Glucuronide [periplasm] => H+ [cytosol] + Propranolol Glucuronide [cytosol]

874. beta-glucuronidase reaction product export Propranolol, periplasmatic
   Propranolol [cytosol] => Propranolol [periplasm]

875. Propranolol diffusion extracellular to periplasm
   Propranolol [extracellular space] <=> Propranolol [periplasm]

876. L-proline diffusion extracellular to periplasm
   L-proline [extracellular space] <=> L-proline [periplasm]

877. Transport of Proline via Pat4, periplasmatic
   L-proline [periplasm] <=> L-proline [cytosol]

878. L-proline transport via ABC system, periplasmatic
   ATP [cytosol] + H2O [cytosol] + L-proline [periplasm] => ADP [cytosol] + H+ [cytosol] + phosphate [cytosol] + L-proline [cytosol]

879. L proline transport in via proton symport, periplasmatic
   H+ [periplasm] + L-proline [periplasm] => H+ [cytosol] + L-proline [cytosol]

880. Na+/Proline-L Symporter, periplasmatic
   Sodium [periplasm] + L-proline [periplasm] => Sodium [cytosol] + L-proline [cytosol]

881. Paroxetine Mii Glucuronide diffusion extracellular to periplasm
   Paroxetine Mii Glucuronide [extracellular space] <=> Paroxetine Mii Glucuronide [periplasm]

882. Glucuronate transport in via proton symport Paroxetine Mii Glucuronide, periplasmatic
   H+ [periplasm] + Paroxetine Mii Glucuronide [periplasm] => H+ [cytosol] + Paroxetine Mii Glucuronide [cytosol]

883. beta-glucuronidase reaction product export Paroxetine Mii, periplasmatic
   Paroxetine Mii [cytosol] => Paroxetine Mii [periplasm]

884. Paroxetine Mii diffusion extracellular to periplasm
   Paroxetine Mii [extracellular space] <=> Paroxetine Mii [periplasm]

885. Paroxetine Mi Glucuronide diffusion extracellular to periplasm
   Paroxetine Mi Glucuronide [extracellular space] <=> Paroxetine Mi Glucuronide [periplasm]

886. Glucuronate transport in via proton symport Paroxetine Mi Glucuronide, periplasmatic
   H+ [periplasm] + Paroxetine Mi Glucuronide [periplasm] => H+ [cytosol] + Paroxetine Mi Glucuronide [cytosol]

887. beta-glucuronidase reaction product export Paroxetine Mi, periplasmatic
   Paroxetine Mi [cytosol] => Paroxetine Mi [periplasm]

888. Paroxetine Mi diffusion extracellular to periplasm
   Paroxetine Mi [extracellular space] <=> Paroxetine Mi [periplasm]

889. Putrescine diffusion extracellular to periplasm
   Putrescine [extracellular space] <=> Putrescine [periplasm]

890. Putrescine-ABC transport, periplasmatic, EC 3.6.3.31
   ATP [cytosol] + H2O [cytosol] + Putrescine [periplasm] => ADP [cytosol] + H+ [cytosol] + phosphate [cytosol] + Putrescine [cytosol]

891. putrescine excretion (cytosol to extracellular), periplasmatic
   Putrescine [cytosol] => Putrescine [periplasm]

892. pitavastatin-glucuronide diffusion extracellular to periplasm
   pitavastatin-glucuronide [extracellular space] <=> pitavastatin-glucuronide [periplasm]

893. Glucuronate transport in via proton symport pitavastatin-glucuronide, periplasmatic
   H+ [periplasm] + pitavastatin-glucuronide [periplasm] => H+ [cytosol] + pitavastatin-glucuronide [cytosol]

894. beta-glucuronidase reaction product export pitavastatin, periplasmatic
   pitavastatin [cytosol] => pitavastatin [periplasm]

895. pitavastatin diffusion extracellular to periplasm
   pitavastatin [extracellular space] <=> pitavastatin [periplasm]

896. pravastatin glucuronide diffusion extracellular to periplasm
   pravastatin glucuronide [extracellular space] <=> pravastatin glucuronide [periplasm]

897. Glucuronate transport in via proton symport pravastatin glucuronide, periplasmatic
   H+ [periplasm] + pravastatin glucuronide [periplasm] => H+ [cytosol] + pravastatin glucuronide [cytosol]

898. beta-glucuronidase reaction product export pravastatin, periplasmatic
   pravastatin [cytosol] => pravastatin [periplasm]

899. pravastatin diffusion extracellular to periplasm
   pravastatin [extracellular space] <=> pravastatin [periplasm]

900. Pyridoxamine diffusion extracellular to periplasm
   Pyridoxamine [extracellular space] <=> Pyridoxamine [periplasm]

901. Pyridoxamine transport via ECF transporter, periplasmatic
   ATP [cytosol] + H2O [cytosol] + Pyridoxamine [periplasm] => ADP [cytosol] + H+ [cytosol] + phosphate [cytosol] + Pyridoxamine [cytosol]

902. Pyridoxine diffusion extracellular to periplasm
   Pyridoxine [extracellular space] <=> Pyridoxine [periplasm]

903. Pyridoxine transport via ECF transporter, periplasmatic
   ATP [cytosol] + H2O [cytosol] + Pyridoxine [periplasm] => ADP [cytosol] + H+ [cytosol] + phosphate [cytosol] + Pyridoxine [cytosol]

904. Pyridoxal diffusion extracellular to periplasm
   Pyridoxal [extracellular space] <=> Pyridoxal [periplasm]

905. Pyridoxal transport via ECF transporter, periplasmatic
   ATP [cytosol] + H2O [cytosol] + Pyridoxal [periplasm] => ADP [cytosol] + H+ [cytosol] + phosphate [cytosol] + Pyridoxal [cytosol]

906. Lactam N-Glucuronide Of R406 diffusion extracellular to periplasm
   Lactam N-Glucuronide Of R406 [extracellular space] <=> Lactam N-Glucuronide Of R406 [periplasm]

907. Glucuronate transport in via proton symport Lactam N-Glucuronide Of R406, periplasmatic
   H+ [periplasm] + Lactam N-Glucuronide Of R406 [periplasm] => H+ [cytosol] + Lactam N-Glucuronide Of R406 [cytosol]

908. beta-glucuronidase reaction product export R406, periplasmatic
   R406 [cytosol] => R406 [periplasm]

909. R406 diffusion extracellular to periplasm
   R406 [extracellular space] <=> R406 [periplasm]

910. Glucuronide R529 diffusion extracellular to periplasm
   Glucuronide R529 [extracellular space] <=> Glucuronide R529 [periplasm]

911. Glucuronate transport in via proton symport Glucuronide R529, periplasmatic
   H+ [periplasm] + Glucuronide R529 [periplasm] => H+ [cytosol] + Glucuronide R529 [cytosol]

912. beta-glucuronidase reaction product export R529, periplasmatic
   R529 [cytosol] => R529 [periplasm]

913. R529 diffusion extracellular to periplasm
   R529 [extracellular space] <=> R529 [periplasm]

914. R788 (Fostamatinib) diffusion extracellular to periplasm
   R788 (Fostamatinib) [extracellular space] <=> R788 (Fostamatinib) [periplasm]

915. regorafenib-N-?î?Ö-glucuronide diffusion extracellular to periplasm
   regorafenib-N-ß-glucuronide [extracellular space] <=> regorafenib-N-ß-glucuronide [periplasm]

916. Glucuronate transport in via proton symport regorafenib-glucuronide, periplasmatic
   H+ [periplasm] + regorafenib-N-ß-glucuronide [periplasm] => H+ [cytosol] + regorafenib-N-ß-glucuronide [cytosol]

917. beta-glucuronidase reaction product export regorafenib, periplasmatic
   Regorafenib [cytosol] => Regorafenib [periplasm]

918. Regorafenib diffusion extracellular to periplasm
   Regorafenib [extracellular space] <=> Regorafenib [periplasm]

919. Repaglinide Acyl-Beta-D-Glucuronide diffusion extracellular to periplasm
   Repaglinide Acyl-Beta-D-Glucuronide [extracellular space] <=> Repaglinide Acyl-Beta-D-Glucuronide [periplasm]

920. Glucuronate transport in via proton symport Repaglinide Acyl-Beta-D-Glucuronide, periplasmatic
   H+ [periplasm] + Repaglinide Acyl-Beta-D-Glucuronide [periplasm] => H+ [cytosol] + Repaglinide Acyl-Beta-D-Glucuronide [cytosol]

921. beta-glucuronidase reaction product export Repaglinide, periplasmatic
   Repaglinide [cytosol] => Repaglinide [periplasm]

922. Repaglinide diffusion extracellular to periplasm
   Repaglinide [extracellular space] <=> Repaglinide [periplasm]

923. Riboflavin diffusion extracellular to periplasm
   Riboflavin [extracellular space] <=> Riboflavin [periplasm]

924. riboflavin transport in via proton symport reversible, periplasmatic
   H+ [periplasm] + Riboflavin [periplasm] <=> H+ [cytosol] + Riboflavin [cytosol]

925. D-ribose diffusion extracellular to periplasm
   D-ribose [extracellular space] <=> D-ribose [periplasm]

926. D-ribose transport via ABC system, periplasmatic, EC 3.6.3.17
   ATP [cytosol] + H2O [cytosol] + D-ribose [periplasm] => ADP [cytosol] + H+ [cytosol] + phosphate [cytosol] + D-ribose [cytosol]

927. D-ribose transport out via ABC system, periplasmatic
   ATP [cytosol] + H2O [cytosol] + D-ribose [cytosol] => ADP [cytosol] + H+ [cytosol] + phosphate [cytosol] + D-ribose [periplasm]

928. SKF 104557 Carbamyl Glucuronide diffusion extracellular to periplasm
   SKF 104557 Carbamyl Glucuronide [extracellular space] <=> SKF 104557 Carbamyl Glucuronide [periplasm]

929. Glucuronate transport in via proton symport SKF 104557 Carbamyl Glucuronide, periplasmatic
   H+ [periplasm] + SKF 104557 Carbamyl Glucuronide [periplasm] => H+ [cytosol] + SKF 104557 Carbamyl Glucuronide [cytosol]

Subsystem: Transport, periplasmatic